Sulfur metabolism in Mycobacterium abscessus M152
Subsystem of AGORA2 Mycobacterium abscessus M152, a genome-scale metabolic model of Mycobacterium abscessus M152, version 2.01. It holds 9 reactions and 22 genes.
Reactions are grouped by the subsystem they have in other AGORA2 strains.

reaction | equation | compartment | EC | gene rule | PMID
APSRmq: Adenosine phosphosulfate reductase (Menaquinol) | Menaquinol 8 + Phosphoadenosine phosphosulfate → 2 proton + Menaquinone 8 + adenosine 3,5-bismonophosphate(4-) + Sulfite | cytoplasm | 1.8.4.8 | 1176125.3.888_12.peg | -
AMPSO3OX: AMP,sulfite:(FAD) oxidoreductase | AMP + Flavin adenine dinucleotide oxidized + 2 proton + Sulfite ⇌ 5-adenylyl sulfate(2-) + Flavin adenine dinucleotide reduced | cytoplasm | 1.8.99.2 | Y1I_RS0113985 and Y1I_RS0113965 | -
FXXRDO: Sulfite reductase (ferredoxin) | 3 Oxidized ferredoxin + 3 Water + Hydrogen sulfide ⇌ 3 Reduced ferredoxin + 2 proton + Sulfite | cytoplasm | 1.8.7.1 | Y1I_RS0104445 | -
SULRi: sulfite reductase (NADPH2) | 5 proton + 3 Nicotinamide adenine dinucleotide phosphate - reduced + Sulfite → 3 Water + Hydrogen sulfide + 3 Nicotinamide adenine dinucleotide phosphate | cytoplasm | 1.8.1.2 | 1176125.3.3813_15.peg or 1176125.3.4328_15.peg or 1176125.3.4335_15.peg or 1176125.3.887_16.peg | -
SADT2: Sulfate adenyltransferase | ATP + GTP + Water + sulfate → 5-adenylyl sulfate(2-) + GDP + hydrogenphosphate + Diphosphate | cytoplasm | 2.7.7.4 | (Y1I_RS0111135 or Y1I_RS0104455 or Y1I_RS0110250) and (Y1I_RS0111140 or Y1I_RS0104460 or Y1I_RS0110245) | -
TAUDO: Taurine dioxygenase | 2-Oxoglutarate + O2 + Taurine → Aminoacetaldehyde + Carbon dioxide + proton + Sulfite + Succinate | cytoplasm | 1.14.11.17 | Y1I_RS0111275 or Y1I_RS0122125 | -
TFMO2: FMN-dependent monooxygenase taurine | Reduced FMN + O2 + Taurine → Aminoacetaldehyde + FMN + Water + proton + Sulfite | cytoplasm | - | Y1I_RS0102095 | -
PAAMOR: AMP,sulfite:thioredoxin-disulfide oxidoreductase(adenosine-5-phosphosulfate-forming) | Water + Phosphoadenosine phosphosulfate + Reduced thioredoxin → AMP + 2 proton + hydrogenphosphate + Sulfite + Oxidized thioredoxin | cytoplasm | 1.8.4.10 | Y1I_RS0104450 and Y1I_RS0104450 | -
TRDRr: Thioredoxin reductase (EC 1.8.1.9) | proton + Nicotinamide adenine dinucleotide phosphate - reduced + Oxidized thioredoxin ⇌ Nicotinamide adenine dinucleotide phosphate + Reduced thioredoxin | cytoplasm | 1.8.1.9 | Y1I_RS0112055 or Y1I_RS0112060 or Y1I_RS0106105 or Y1I_RS0106110 | -